homocysteine and cysteine interconversion in an organism or community that the file does not name
Subsystem of GCF_000154205.1_ASM15420v1_genomic (zimmmermann-kogadeeva-group/GEMsembler), a genome-scale metabolic model of an organism or community that the file does not name. It holds 20 reactions and 7 genes.

reaction | equation | compartment | EC | gene rule | PMID
rxn01735_c0: L-Cystine L-Cysteine-lyase (deaminating) | H2O + L-Cystine ⇌ Pyruvate + NH3 + Thiocysteine | cytosol | 4.4.1.13, 4.4.1.6, 4.4.1.8 | NZ_DS362220.1_144831_143671 or NZ_DS362236.1_40060_38915 or NZ_DS362240.1_216268_217530 or NZ_DS362242.1_22176_23390 | -
rxn03263_c0: Selenomethionine methanethiol-lyase (deaminating) | H2O + Selenomethionine ⇌ NH3 + 2-Oxobutyrate + Methaneselenol | cytosol | 4.4.1.11 | NZ_DS362240.1_216256_217530 or NZ_DS362242.1_22140_23432 | -
rxn03374_c0: Selenocystathionine Lysteine-lyase (deaminating) | H2O + Selenocystathionine ⇌ NH3 + 2-Oxobutyrate + Selenocysteine | cytosol | 4.4.1.1, 4.2.1.15 | NZ_DS362240.1_216268_217530 or NZ_DS362242.1_22140_23432 | -
rxn03382_c0: O-Acetylhomoserine succinate-lyase (adding cysteine) | Selenocysteine + O-Acetylhomoserine ⇌ H+ + Acetate + Selenocystathionine | cytosol | 2.5.1.48 | NZ_DS362240.1_216238_217521 or NZ_DS362242.1_22140_23432 | -
rxn02302_c0: O-Acetyl-L-homoserine succinate-lyase (adding cysteine) | O-Acetyl-L-homoserine + L-Cysteine ⇌ H+ + Acetate + Cystathionine | cytosol | 2.5.1.48 | NZ_DS362240.1_216238_217521 or NZ_DS362242.1_22140_23432 | -
rxn00742_c0: L-cystathionine cysteine-lyase (deaminating; 2-oxobutanoate-forming) | H2O + Cystathionine → NH3 + 2-Oxobutyrate + L-Cysteine | cytosol | 4.4.1.1, 4.2.1.15 | NZ_DS362240.1_216268_217530 or NZ_DS362242.1_22140_23432 | -
rxn00566_c0: L-Cysteine hydrogen-sulfide-lyase (deaminating; pyruvate-forming) | H2O + L-Cysteine → Pyruvate + H+ + NH3 + H2S | cytosol | 4.4.1.13, 4.4.1.6, 4.4.1.8 | NZ_DS362220.1_144831_143671 or NZ_DS362236.1_40060_38915 or NZ_DS362240.1_216268_217530 or NZ_DS362242.1_22176_23390 | -
rxn05957_c0: O4-succinyl-L-homoserine:hydrogen sulfide S-(3-amino-3-carboxypropyl)transferase | H2S + O-Succinyl-L-homoserine ⇌ Succinate + Homocysteine | cytosol | 2.5.1.48 | NZ_DS362240.1_216238_217521 or NZ_DS362242.1_22140_23432 | -
rxn01816_c0: O-Succinyl-L-homoserine succinate-lyase (adding cysteine) | H+ + Succinate + Cystathionine ⇌ L-Cysteine + O-Succinyl-L-homoserine | cytosol | 2.5.1.48 | NZ_DS362240.1_216238_217521 or NZ_DS362242.1_22140_23432 | -
rxn15395_c0: O-Succinyl-L-homoserine succinate-lyase (adding cysteine) | L-Cysteine + O-Succinyl-L-homoserine ⇌ H+ + Succinate + (2R)-2-azaniumyl-4-{[(2R)-2-azaniumyl-2-carboxylatoethyl]sulfanyl}butanoate | cytosol | 2.5.1.48 | NZ_DS362240.1_216238_217521 or NZ_DS362242.1_22140_23432 | -
rxn03383_c0: O4-succinyl-L-homoserine:L-selenocysteine Se-(3-amino-3-carboxypropyl)transferase | Selenocysteine + O-Succinylhomoserine ⇌ H+ + Succinate + Selenocystathionine | cytosol | 2.5.1.48 | NZ_DS362240.1_216238_217521 or NZ_DS362242.1_22140_23432 | -
rxn09948_c0: O-succinylhomoserine lyase (methanethiol) | MTTL + O-Succinyl-L-homoserine ⇌ H+ + L-Methionine + Succinate | cytosol | 2.5.1.48 | NZ_DS362240.1_216238_217521 or NZ_DS362242.1_22140_23432 | -
rxn03379_c0: Selenocystathionine L-homocysteine-lyase (deaminating) | H2O + Selenocystathionine → Pyruvate + NH3 + Selenohomocysteine | cytosol | 4.4.1.13, 4.4.1.6, 4.4.1.8 | NZ_DS362220.1_144831_143671 or NZ_DS362236.1_40060_38915 or NZ_DS362240.1_216268_217530 or NZ_DS362242.1_22176_23390 | -
rxn06820_c0: O-phosphorylhomoserine:selenocysteine Se-(3-amino-3-carboxypropyl)transferase | Selenocysteine + O-Phosphorylhomoserine ⇌ H+ + Phosphate + Selenocystathionine | cytosol | 2.5.1.48 | NZ_DS362240.1_216238_217521 or NZ_DS362242.1_22140_23432 | -
rxn15166_c0: L-cystathionine L-homocysteine-lyase (deaminating; pyruvate-forming) | H2O + (2R)-2-azaniumyl-4-{[(2R)-2-azaniumyl-2-carboxylatoethyl]sulfanyl}butanoate → Pyruvate + NH3 + Homocysteine | cytosol | 4.4.1.13, 4.4.1.6, 4.4.1.8 | NZ_DS362220.1_144831_143671 or NZ_DS362236.1_40060_38915 or NZ_DS362240.1_216268_217530 or NZ_DS362242.1_22176_23390 | -
rxn00950_c0: Cystathionine L-homocysteine-lyase (deaminating) | H2O + Cystathionine → Pyruvate + NH3 + Homocysteine | cytosol | 4.4.1.13, 4.4.1.6, 4.4.1.8 | NZ_DS362220.1_144831_143671 or NZ_DS362236.1_40060_38915 or NZ_DS362240.1_216268_217530 or NZ_DS362242.1_22176_23390 | -
rxn15500_c0: O-phosphorylhomoserine:selenocysteine Se-(3-amino-3-carboxypropyl)transferase | O-Phospho-L-homoserine + Selenocysteine → Phosphate + Selenocystathionine | cytosol | 2.5.1.48 | NZ_DS362240.1_216238_217521 or NZ_DS362242.1_22140_23432 | -
rxn06282_c0: S-Alkyl-L-cysteine alkylthiol-lyase (deaminating) | H+ + H2O + S-Alkyl-L-cysteine → Pyruvate + NH3 + Alkyl thiol | cytosol | 4.4.1.13, 4.4.1.6, 4.4.1.8 | NZ_DS362220.1_144831_143671 or NZ_DS362236.1_40060_38915 or NZ_DS362240.1_216268_217530 or NZ_DS362242.1_22176_23390 | -
rxn06404_c0: RS-CH2-CH(NH3+)COO- thiol-lyase (deaminating) | H+ + H2O + S-Aryl-L-cysteine → Pyruvate + NH3 + RSH | cytosol | 4.4.1.13, 4.4.1.6, 4.4.1.8 | NZ_DS362220.1_144831_143671 or NZ_DS362236.1_40060_38915 or NZ_DS362240.1_216268_217530 or NZ_DS362242.1_22176_23390 | -
rxn14167_c0: 2-Aminobut-2-enoate aminohydrolase (spontaneous) | H2O + 2-Aminobut-2-enoate → NH3 + 2-Oxobutyrate | cytosol | 4.4.1.11 | NZ_DS362240.1_216256_217530 or NZ_DS362242.1_22140_23432 | -

Genes: NZ_DS362220.1_144831_143671, NZ_DS362236.1_40060_38915, NZ_DS362240.1_216268_217530, NZ_DS362242.1_22176_23390, NZ_DS362242.1_22140_23432, NZ_DS362240.1_216238_217521, NZ_DS362240.1_216256_217530